One subsystem of Mannheimia succiniciproducens MBEL55E SEED model (ModelSEED/ProjectNotebooks), a genome-scale metabolic model of [Mannheimia] succiniciproducens MBEL55E: 19 reactions and 14 genes.

1. chorismate:L-glutamine aminotransferase, EC 2.6.1.85
   L-Glutamine + Chorismate <=> L-Glutamate + ADC  (cytosol)
   Genes: peg.1082 or (peg.2066 and peg.2067)

2. Tetrahydrofolate:L-glutamate gamma-ligase (ADP-forming), EC 6.3.2.17
   ATP + L-Glutamate + Tetrahydrofolate => ADP + Phosphate + H+ + THF-L-glutamate  (cytosol)
   Genes: peg.1103

3. 7,8-dihydropteroate:L-glutamate ligase (ADP-forming), EC 6.3.2.12
   ATP + L-Glutamate + Dihydropteroate => ADP + Phosphate + H+ + Dihydrofolate  (cytosol)
   Genes: peg.1103

4. 5,6,7,8-Tetrahydrofolate:NADP+ oxidoreductase, EC 1.5.1.3
   NADP + Tetrahydrofolate <=> NADPH + H+ + Dihydrofolate  (cytosol)
   Genes: peg.1746

5. Dihydrofolate:NADP+ oxidoreductase, EC 1.5.1.3
   NADP + Dihydrofolate <=> NADPH + H+ + Folate  (cytosol)
   Genes: peg.1746

6. 4-amino-4-deoxychorismate pyruvate-lyase, EC 4.1.3.38
   ADC => Pyruvate + H+ + ABEE  (cytosol)
   Genes: peg.2064

7. 2-Amino-4-hydroxy-6-hydroxymethyl-7,8-dihydropteridine:4-, EC 2.5.1.15
   ABEE + 6-hydroxymethyl dihydropterin <=> H2O + Dihydropteroate  (cytosol)
   Genes: peg.906

8. 2-Amino-4-hydroxy-6-hydroxymethyl-7,8-dihydropteridine-, EC 2.5.1.15
   ABEE + 2-Amino-4-hydroxy-6-hydroxymethyl-7-8-dihydropteridinediphosphate => PPi + Dihydropteroate  (cytosol)
   Genes: peg.906

9. 2'-Deoxyinosine-5'-triphosphate pyrophosphohydrolase, EC 3.6.1.19
   H2O + dITP => PPi + dIMP  (cytosol)
   Genes: peg.336

10. Uridine triphosphate pyrophosphohydrolase, EC 3.6.1.8
   H2O + UTP => PPi + UMP  (cytosol)
   Genes: peg.336

11. dUTP nucleotidohydrolase, EC 3.6.1.19
   H2O + dUTP => PPi + dUMP  (cytosol)
   Genes: peg.1823 or peg.336

12. 2-Amino-4-hydroxy-6-(D-erythro-1,2,3-trihydroxypropyl)-7,8-, EC 4.1.2.25
   Dihydroneopterin <=> Glycolaldehyde + 6-hydroxymethyl dihydropterin  (cytosol)
   Genes: peg.1713

13. ATP:2-amino-4-hydroxy-6-hydroxymethyl-7,8-dihydropteridine, EC 2.7.6.3
   ATP + 6-hydroxymethyl dihydropterin <=> AMP + 2-Amino-4-hydroxy-6-hydroxymethyl-7-8-dihydropteridinediphosphate  (cytosol)
   Genes: peg.868

14. 2'-Deoxyguanosine 5'-triphosphate pyrophosphohydrolase, EC 3.6.1.19
   H2O + dGTP => PPi + dGMP  (cytosol)
   Genes: peg.336

15. 5,10-Methylenetetrahydrofolate:glycine hydroxymethyltransferase, EC 2.1.2.1
   H2O + Glycine + 5-10-Methylenetetrahydrofolate <=> L-Serine + Tetrahydrofolate  (cytosol)
   Genes: peg.1215

16. XTP pyrophosphohydrolase, EC 3.6.1.19
   H2O + XTP => PPi + XMP  (cytosol)
   Genes: peg.336

17. 5,10-methylenetetrahydrofolate:NADP+ oxidoreductase, EC 1.5.1.5
   NADP + 5-10-Methylenetetrahydrofolate <=> NADPH + 5-10-Methenyltetrahydrofolate  (cytosol)
   Genes: peg.1739 and peg.1740

18. Guanosine 5'-triphosphate pyrophosphohydrolase, EC 3.6.1.8
   H2O + GTP => PPi + GMP  (cytosol)
   Genes: peg.336

19. Inosine 5'-triphosphate pyrophosphohydrolase, EC 3.6.1.8
   H2O + ITP => PPi + IMP  (cytosol)
   Genes: peg.336

Subsystem: Folate Biosynthesis